Path2Models BMID000000141065: Glycolysis / Gluconeogenesis
Organism: Enterobacter cloacae EcWSU1
48 reactions and 109 genes.
The model assigns no subsystems; reactions are grouped by the KEGG pathway of their KEGG reaction, so a group may be only a fragment of its pathway. Arrows are two-way because the pipeline did not curate directions.

reaction | equation | compartment | EC | gene rule | PMID
D-fructose-1,6-bisphosphate D-glyceraldehyde-3-phosphate-lyase (glycerone-phosphate-forming) | D-fructofuranose 1,6-bisphosphate(4-) ⇌ D-glyceraldehyde 3-phosphate + glycerone phosphate | intracellular | 4.1.2.13 | EcWSU1_00301 or EcWSU1_03014 or EcWSU1_03716 or MetaCyc_GHCE_310_MONOMER | -
D-glyceraldehyde-3-phosphate:NAD+ oxidoreductase (phosphorylating) | H(+) + NADH(2-) + 3-phosphonato-D-glyceroyl phosphate(4-) ⇌ D-glyceraldehyde 3-phosphate + NAD(+) + phosphate | intracellular | 1.2.1.12, 1.2.1.13, 1.2.1.59 | EcWSU1_01757 or EcWSU1_02106 or EcWSU1_02705 | -
D-glyceraldehyde-3-phosphate aldose-ketose-isomerase | glycerone phosphate ⇌ D-glyceraldehyde 3-phosphate | intracellular | 5.3.1.1 | EcWSU1_04442 or MetaCyc_GHCE_4546_MONOMER | -
D-glyceraldehyde-3-phosphate:NADP+ oxidoreductase (phosphorylating) | H(+) + 3-phosphonato-D-glyceroyl phosphate(4-) + NADPH ⇌ NADP(+) + D-glyceraldehyde 3-phosphate + phosphate | intracellular | 1.2.1.13, 1.2.1.59 | EcWSU1_01757 or EcWSU1_02106 or EcWSU1_02705 or MetaCyc_GHCE_1803_MONOMER or MetaCyc_GHCE_2154_MONOMER or MetaCyc_GHCE_2757_MONOMER | -
D-glyceraldehyde 3-phosphate:NADP+ oxidoreductase | H2O + NADP(+) + D-glyceraldehyde 3-phosphate ⇌ 2 H(+) + 3-phospho-D-glycerate + NADPH | intracellular | 1.2.1.9 | MetaCyc_GHCE_1803_MONOMER or MetaCyc_GHCE_2154_MONOMER or MetaCyc_GHCE_2757_MONOMER | -
2-Phospho-D-glycerate 2,3-phosphomutase | 3-phospho-D-glycerate ⇌ 2-phospho-D-glycerate | intracellular | 5.4.2.1, 5.4.2.4 | EcWSU1_00127 or EcWSU1_00617 or EcWSU1_01298 or MetaCyc_GHCE_128_MONOMER or MetaCyc_GHCE_638_MONOMER or MetaCyc_GHCE_1340_MONOMER | -
2-phospho-D-glycerate hydro-lyase (phosphoenolpyruvate-forming) | H2O + phosphoenolpyruvate ⇌ 2-phospho-D-glycerate | intracellular | 4.2.1.11 | EcWSU1_03587 or MetaCyc_GHCE_3662_MONOMER | -
ATP:3-phospho-D-glycerate 1-phosphotransferase | 3-phosphonato-D-glyceroyl phosphate(4-) + ADP ⇌ 3-phospho-D-glycerate + ATP | intracellular | 2.7.2.3 | EcWSU1_03717 or MetaCyc_GHCE_3795_MONOMER | -
Ethanol:NADP+ oxidoreductase | H(+) + NADPH + acetaldehyde ⇌ ethanol + NADP(+) | intracellular | 1.1.1.1, 1.1.1.184, 1.1.1.191, 1.1.1.2, 1.1.1.21, 1.1.1.215, 1.1.1.263, 1.1.1.265, 1.1.1.283, 1.1.1.71, 1.1.1.72, 1.1.1.79, 1.1.1.91 | EcWSU1_02119 or EcWSU1_02309 or EcWSU1_02588 | -
ethanol:NAD+ oxidoreductase | H(+) + NADH(2-) + acetaldehyde ⇌ ethanol + NAD(+) | intracellular | 1.1.1.1, 1.1.1.6, 1.1.1.71, 1.1.1.78 | EcWSU1_02119 or EcWSU1_02309 or EcWSU1_02588 or MetaCyc_GHCE_2357_MONOMER or MetaCyc_GHCE_2572_MONOMER or MetaCyc_GHCE_3876_MONOMER | -
ethanol:cytochrome c oxidoreductase | 2 H(+) + 2 ferrocytochrome c + acetaldehyde ⇌ 2 ferricytochrome c + ethanol | intracellular | 1.1.2.8 | EcWSU1_02119 or EcWSU1_02309 or EcWSU1_02588 | -
ethanol:cytochrome c oxidoreductase | 2 H(+) + 2 a reduced cytochrome cL + acetaldehyde ⇌ ethanol + 2 Cytochrome cL | intracellular | 1.1.2.7 | EcWSU1_02119 or EcWSU1_02309 or EcWSU1_02588 | -
enzyme N6-(dihydrolipoyl)lysine:NAD+ oxidoreductase | H(+) + NADH(2-) + Enzyme N6-(lipoyl)lysine ⇌ dihydrolipoylprotein + NAD(+) | intracellular | 1.8.1.4 | EcWSU1_00732 or EcWSU1_01273 or EcWSU1_01274 or EcWSU1_00730 or EcWSU1_00731 | -
acetyl-CoA:enzyme N6-(dihydrolipoyl)lysine S-acetyltransferase | dihydrolipoylprotein + acetyl-CoA(4-) ⇌ CoA + [Dihydrolipoyllysine-residue acetyltransferase] S-acetyldihydrolipoyllysine | intracellular | 2.3.1.12 | EcWSU1_00731 or EcWSU1_00730 or EcWSU1_00732 | -
R03270 | H(+) + [Dihydrolipoyllysine-residue acetyltransferase] S-acetyldihydrolipoyllysine + Thiamine diphosphate ⇌ 2-Hydroxyethyl-ThPP + Enzyme N6-(lipoyl)lysine | intracellular | 1.2.4.1 | EcWSU1_00730 or EcWSU1_00731 or EcWSU1_00732 | -
pyruvate:thiamin diphosphate acetaldehydetransferase (decarboxylating) | H(+) + H(+) + pyruvate + Thiamine diphosphate ⇌ CO(2) + 2-Hydroxyethyl-ThPP | intracellular | 1.2.4.1, 2.2.1.6, 4.1.1.1 | EcWSU1_00730 or EcWSU1_00032 or EcWSU1_00033 or EcWSU1_00691 or EcWSU1_00692 or EcWSU1_01149 or EcWSU1_04399 or EcWSU1_04400 or EcWSU1_00731 or EcWSU1_00732 or MetaCyc_GHCE_751_MONOMER or MetaCyc_GHCE_1495_MONOMER | -
ATP:oxaloacetate carboxy-lyase (transphosphorylating;phosphoenolpyruvate-forming) | CO(2) + ADP + phosphoenolpyruvate ⇌ ATP + oxaloacetate | intracellular | 4.1.1.49 | EcWSU1_04189 or EcWSU1_04416 or MetaCyc_GHCE_4277_MONOMER or MetaCyc_GHCE_4520_MONOMER | -
GTP:oxaloacetate carboxy-lyase (adding GTP;phosphoenolpyruvate-forming) | H(+) + oxaloacetate + GTP ⇌ CO(2) + GDP(2-) + phosphoenolpyruvate | intracellular | 4.1.1.32 | EcWSU1_04189 or EcWSU1_04416 or MetaCyc_GHCE_4277_MONOMER or MetaCyc_GHCE_4520_MONOMER | -
pyruvate:ferredoxin 2-oxidoreductase (CoA-acetylating) | H(+) + CO(2) + reduced ferredoxin + acetyl-CoA(4-) ⇌ CoA + oxidized ferredoxin + pyruvate | intracellular | 1.2.7.-, 1.2.7.1 | EcWSU1_00730 or EcWSU1_00731 or EcWSU1_00732 or EcWSU1_01381 or EcWSU1_01489 or EcWSU1_03926 or EcWSU1_02410 | -
ATP:pyruvate 2-O-phosphotransferase | pyruvate + ATP ⇌ H(+) + ADP + phosphoenolpyruvate | intracellular | 2.7.1.40 | EcWSU1_01868 or EcWSU1_02779 or EcWSU1_03334 or MetaCyc_GHCE_1914_MONOMER or MetaCyc_GHCE_2830_MONOMER | -
ITP:oxaloacetate carboxy-lyase (adding ITP; phosphoenolpyruvate-forming) | H(+) + CO(2) + phosphoenolpyruvate + IDP ⇌ ITP(3-) + oxaloacetate | intracellular | 4.1.1.32, 4.1.1.49 | EcWSU1_04189 or EcWSU1_04416 | -
(S)-Lactate:NAD+ oxidoreductase | H(+) + NADH(2-) + pyruvate ⇌ (S)-lactate + NAD(+) | intracellular | 1.1.1.27 | EcWSU1_00135 or MetaCyc_GHCE_136_MONOMER | -
Acetaldehyde:NAD+ oxidoreductase | H2O + acetaldehyde + NAD(+) ⇌ 2 H(+) + NADH(2-) + acetate | intracellular | 1.17.1.4, 1.2.1.18, 1.2.1.19, 1.2.1.21, 1.2.1.22, 1.2.1.24, 1.2.1.28, 1.2.1.3, 1.2.1.31, 1.2.1.32, 1.2.1.36, 1.2.1.39, 1.2.1.41, 1.2.1.46, 1.2.1.47, 1.2.1.48, 1.2.1.5, 1.2.1.69, 1.2.1.8, 1.5.1.12 | MetaCyc_GHCE_148_MONOMER or MetaCyc_GHCE_545_MONOMER | -
Acetate:CoA ligase (AMP-forming) | diphosphate(3-) + AMP + acetyl-CoA(4-) ⇌ CoA + acetate + ATP | intracellular | 6.2.1.1 | EcWSU1_00294 or MetaCyc_GHCE_303_MONOMER | -
Acetate:CoA ligase (ADP-forming) | CoA + acetate + ATP ⇌ acetyl-CoA(4-) + ADP + phosphate | intracellular | 6.2.1.13 | EcWSU1_00294 or MetaCyc_GHCE_303_MONOMER | -
Acetaldehyde:NADP+ oxidoreductase | H2O + NADP(+) + acetaldehyde ⇌ 2 H(+) + acetate + NADPH | intracellular | 1.2.1.3, 1.2.1.4, 1.2.1.5 | - | -
ATP:D-fructose-6-phosphate 1-phosphotransferase | H(+) + D-fructofuranose 1,6-bisphosphate(4-) + ADP ⇌ ATP + beta-D-fructofuranose 6-phosphate(2-) | intracellular | 2.7.1.11 | EcWSU1_01806 or EcWSU1_04446 or EcWSU1_00435 or EcWSU1_04438 or MetaCyc_GHCE_1852_MONOMER or MetaCyc_GHCE_4550_MONOMER | -
D-Fructose-1,6-bisphosphate 1-phosphohydrolase | H2O + D-fructofuranose 1,6-bisphosphate(4-) ⇌ beta-D-fructofuranose 6-phosphate(2-) + phosphate | intracellular | 3.1.3.11 | EcWSU1_00435 or EcWSU1_04438 or EcWSU1_01806 or EcWSU1_04446 or MetaCyc_GHCE_452_MONOMER | -
alpha-D-Glucose 6-phosphate ketol-isomerase | beta-D-fructofuranose 6-phosphate(2-) ⇌ alpha-D-glucose 6-phosphate(2-) | intracellular | 5.3.1.9 | EcWSU1_00243 or EcWSU1_00648 or EcWSU1_00649 or MetaCyc_GHCE_252_MONOMER or MetaCyc_GHCE_669_MONOMER or MetaCyc_GHCE_670_MONOMER | -
Protein-N(pai)-phosphohistidine:sugar N(pai)-phosphotransferase | 2 H(+) + alpha-D-glucose 6-phosphate(2-) + Protein histidine ⇌ D-glucopyranose + Protein N(pi)-phospho-L-histidine | intracellular | 2.7.1.69 | EcWSU1_01695 or EcWSU1_01935 or EcWSU1_03252 or EcWSU1_03337 or EcWSU1_03584 or EcWSU1_03945 | -
Protein-N(pai)-phosphohistidine:sugar N(pai)-phosphotransferase | 2 H(+) + arbutin 6-phosphate + Protein histidine ⇌ hydroquinone O-beta-D-glucopyranoside + Protein N(pi)-phospho-L-histidine | intracellular | 2.7.1.69 | EcWSU1_00021 or EcWSU1_03252 or EcWSU1_03531 | -
Protein-N(pai)-phosphohistidine:sugar N(pai)-phosphotransferase | 2 H(+) + salicin-6-phosphate + Protein histidine ⇌ salicin + Protein N(pi)-phospho-L-histidine | intracellular | 2.7.1.69 | EcWSU1_03252 or EcWSU1_03531 | -
alpha-D-Glucose 1-phosphate 1,6-phosphomutase | alpha-D-glucose 6-phosphate(2-) ⇌ alpha-D-glucose 1-phosphate(2-) | intracellular | 5.4.2.10, 5.4.2.2, 5.4.2.5, 5.4.2.6, 5.4.2.8 | EcWSU1_01252 or MetaCyc_GHCE_1289_MONOMER | -
alpha-D-glucose-1-phosphate phosphohydrolase | H2O + alpha-D-glucose 1-phosphate(2-) ⇌ phosphate + alpha-D-glucose | intracellular | 3.1.3.10 | EcWSU1_01598 | -
D-glucose 1-epimerase | beta-D-glucose ⇌ alpha-D-glucose | intracellular | 5.1.3.3 | EcWSU1_01299 or MetaCyc_GHCE_1341_MONOMER | -
ATP:alpha-D-glucose 6-phosphotransferase | H(+) + alpha-D-glucose 6-phosphate(2-) + ADP ⇌ ATP + alpha-D-glucose | intracellular | 2.7.1.1, 2.7.1.2 | EcWSU1_03226 | -
alpha-D-Glucose 6-phosphate phosphohydrolase | H2O + alpha-D-glucose 6-phosphate(2-) ⇌ phosphate + alpha-D-glucose | intracellular | 3.1.3.9 | EcWSU1_03226 | -
Polyphosphate:D-glucose 6-phosphotransferase | an oligophosphate + alpha-D-glucose ⇌ an oligophosphate + alpha-D-glucose 6-phosphate(2-) | intracellular | 2.7.1.63 | EcWSU1_03226 | -
Polyphosphate:D-glucose 6-phosphotransferase | beta-D-glucose + an oligophosphate ⇌ an oligophosphate + beta-D-glucose 6-phosphate(2-) | intracellular | 2.7.1.63 | EcWSU1_03226 | -
D-glucose-6-phosphate aldose-ketose-isomerase | beta-D-fructofuranose 6-phosphate(2-) ⇌ beta-D-glucose 6-phosphate(2-) | intracellular | 5.3.1.9 | EcWSU1_00243 or EcWSU1_00648 or EcWSU1_00649 or MetaCyc_GHCE_252_MONOMER or MetaCyc_GHCE_669_MONOMER or MetaCyc_GHCE_670_MONOMER | -
ATP:beta-D-glucose 6-phosphotransferase | H(+) + beta-D-glucose 6-phosphate(2-) + ADP ⇌ beta-D-glucose + ATP | intracellular | 2.7.1.1, 2.7.1.2 | EcWSU1_03226 or MetaCyc_GHCE_3286_MONOMER | -
ADP:D-glucose 6-phosphotransferase | H(+) + AMP + beta-D-glucose 6-phosphate(2-) ⇌ beta-D-glucose + ADP | intracellular | 2.7.1.147 | EcWSU1_03226 | -
alpha-D-Glucose 6-phosphate ketol-isomerase | alpha-D-glucose 6-phosphate(2-) ⇌ beta-D-glucose 6-phosphate(2-) | intracellular | 5.1.3.15, 5.3.1.9 | EcWSU1_00243 or EcWSU1_00648 or EcWSU1_00649 or EcWSU1_01756 or MetaCyc_GHCE_1802_MONOMER | -
Arbutin 6-phosphate glucohydrolase | H2O + arbutin 6-phosphate ⇌ hydroquinone + beta-D-glucose 6-phosphate(2-) | intracellular | 3.2.1.86 | EcWSU1_00054 or EcWSU1_01371 or EcWSU1_01794 or EcWSU1_03052 or EcWSU1_03295 or EcWSU1_03532 or EcWSU1_03672 or EcWSU1_03700 or EcWSU1_A051 or MetaCyc_GHCE_4706_MONOMER or MetaCyc_GHCE_54_MONOMER or MetaCyc_GHCE_1840_MONOMER or MetaCyc_GHCE_3110_MONOMER or MetaCyc_GHCE_3361_MONOMER or MetaCyc_GHCE_3607_MONOMER or MetaCyc_GHCE_3717_MONOMER or MetaCyc_GHCE_3749_MONOMER or MetaCyc_GHCE_3778_MONOMER | -
Salicin 6-phosphate glucohydrolase | H2O + salicin-6-phosphate ⇌ salicyl alcohol + beta-D-glucose 6-phosphate(2-) | intracellular | 3.2.1.86 | EcWSU1_00054 or EcWSU1_01371 or EcWSU1_01794 or EcWSU1_03052 or EcWSU1_03295 or EcWSU1_03532 or EcWSU1_03672 or EcWSU1_03700 or EcWSU1_A051 or MetaCyc_GHCE_4706_MONOMER or MetaCyc_GHCE_54_MONOMER or MetaCyc_GHCE_1840_MONOMER or MetaCyc_GHCE_3110_MONOMER or MetaCyc_GHCE_3361_MONOMER or MetaCyc_GHCE_3607_MONOMER or MetaCyc_GHCE_3717_MONOMER or MetaCyc_GHCE_3749_MONOMER or MetaCyc_GHCE_3778_MONOMER | -
ADP:D-glucose 6-phosphotransferase | H(+) + AMP + alpha-D-glucose 6-phosphate(2-) ⇌ ADP + alpha-D-glucose | intracellular | 2.7.1.147 | EcWSU1_03226 | -
D-Glucose-1-phosphate:D-glucose-1-phosphate 6-phosphotransferase | alpha-D-glucose 1,6-bisphosphate(4-) + alpha-D-glucose ⇌ 2 alpha-D-glucose 1-phosphate(2-) | intracellular | 2.7.1.41 | EcWSU1_01598 | -
ADP:D-fructose-6-phosphate 1-phosphotransferase | H(+) + AMP + D-fructofuranose 1,6-bisphosphate(4-) ⇌ ADP + beta-D-fructofuranose 6-phosphate(2-) | intracellular | 2.7.1.146 | EcWSU1_00435 or EcWSU1_01806 or EcWSU1_04438 or EcWSU1_04446 | -